De Novo Triacylglycerol Biosynthesis TG(22:1(13Z)/15:0/20:5(5Z,8Z,11Z,14Z,17Z)) (PW173917)

Organism: Rattus norvegicus
Category: Metabolic
Propagated by homology from PW024299

Description
A triglyceride (TG, triacylglycerol, TAG, or triacylglyceride) is an ester derived from glycerol and three fatty acids. Triglycerides are the main constituents of body fat in humans and other animals, as well as vegetable fat. They are also present in the blood to enable the bidirectional transference of adipose fat and blood glucose from the liver, and are a major component of human skin oils. (Wikipedia) De novo biosynthesis of triglycerides is also known as the phosphatidic acid pathway, and it is mainly associated with the liver and adipose tissue. All membrane-localized enzymes are coloured dark green in the image. First, dihydroxyacetone phosphate (or glycerone phosphate) from glycolysis is used by the cytosolic enzyme glycerol-3-phosphate dehydrogenase [NAD(+)] to synthesize sn-glycerol 3-phosphate. Second, the mitochondrial outer membrane enzyme glycerol-3-phosphate acyltransferase esterifies an acyl-group to the sn-1 position of sn-glycerol 3-phosphate to form 1-acyl-sn-glycerol 3-phosphate (lysophosphatidic acid or LPA). The next three steps are localized to the endoplasmic reticulum membrane. The enzyme 1-acyl-sn-glycerol-3-phosphate acyltransferase converts LPA into phosphatidic acid (1,2-diacyl-sn-glycerol 3-phosphate) by esterifying an acyl-group to the sn-2 position of the glycerol backbone. Next, magnesium-dependent phosphatidate phosphatase catalyzes the conversion of phosphatidic acid into diacylglycerol. Last, the enzyme diacylglycerol O-acyltransferase synthesizes triacylglycerol from diacylglycerol and a fatty acyl-CoA.

Proteins
Glycerol-3-phosphate dehydrogenase [NAD(+)], cytoplasmic (Gpd1, Q5I0F4)

Metabolites
Coenzyme A; DG(22:1(13Z)/15:0/0:0); Dihydroxyacetone phosphate; Eicosapentaenoyl-CoA; Erucoyl-CoA; Glycerol 3-phosphate; Hydrogen Ion; LysoPA(22:1(13Z)/0:0); NAD; NADH; PA(22:1(13Z)/15:0); Pentadecanoyl-CoA; Phosphate; TG(22:1(13Z)/15:0/20:5(5Z,8Z,11Z,14Z,17Z)); Water

Reactions among these elements
1. Dihydroxyacetone phosphate + NADH => Glycerol 3-phosphate + NAD; catalysed by Glycerol-3-phosphate dehydrogenase [NAD(+)], cytoplasmic
2. Erucoyl-CoA + Glycerol 3-phosphate => Coenzyme A + LysoPA(22:1(13Z)/0:0); catalysed by Glycerol-3-phosphate acyltransferase (Gpat2)
3. LysoPA(22:1(13Z)/0:0) + Pentadecanoyl-CoA => Coenzyme A + PA(22:1(13Z)/15:0); catalysed by 1-Acyl-sn-glycerol-3-phosphate acyltransferase
4. PA(22:1(13Z)/15:0) + Water => DG(22:1(13Z)/15:0/0:0) + Phosphate; catalysed by Phosphatidate phosphatase
5. DG(22:1(13Z)/15:0/0:0) + Eicosapentaenoyl-CoA => TG(22:1(13Z)/15:0/20:5(5Z,8Z,11Z,14Z,17Z)) + Coenzyme A; catalysed by Diacylglycerol O-acyltransferase